# Metabolic pathways - Prevotella histicola (part 1 of 5)
KEGG pathway phis01100
Organism: Prevotella histicola (Prokaryotes > Bacteria > Bacteroidota > Prevotella)
Projected from a reference pathway through KEGG orthologs, so not all of it need apply to this organism.
Only part of this genome's gene assignments is listed here.
Class: Pathway map

Fatty acid biosynthesis, elongation (module M00083, complete in this genome):
(1) Acetyl-[acyl-carrier protein] + Malonyl-[acyl-carrier protein] <=> Acetoacetyl-[acp]. Acetyl-[acyl-carrier protein] + Malonyl-[acyl-carrier protein] <=> Acetoacetyl-[acp] + CO2 + Acyl-carrier protein (R04355, EC 2.3.1.179, 2.3.1.41). Catalysed by 3-oxoacyl-[acyl-carrier-protein] synthase I: J5A62_11580, J5A62_11590, J5A62_11635; 3-oxoacyl-[acyl-carrier-protein] synthase II: fabF (J5A62_00060).
(2) Acetoacetyl-[acp] <=> (3R)-3-Hydroxybutanoyl-[acyl-carrier protein]. (3R)-3-Hydroxybutanoyl-[acyl-carrier protein] + NADP+ <=> Acetoacetyl-[acp] + NADPH + H+ (R04533, EC 1.1.1.100). Catalysed by 3-oxoacyl-[acyl-carrier protein] reductase: fabG (J5A62_09855), fabG (J5A62_11640).
(3) (3R)-3-Hydroxybutanoyl-[acyl-carrier protein] <=> But-2-enoyl-[acyl-carrier protein]. (3R)-3-Hydroxybutanoyl-[acyl-carrier protein] <=> But-2-enoyl-[acyl-carrier protein] + H2O (R04428, EC 4.2.1.59). Catalysed by 3-hydroxyacyl-[acyl-carrier-protein] dehydratase: J5A62_11560; UDP-3-O-[3-hydroxymyristoyl] N-acetylglucosamine deacetylase / 3-hydroxyacyl-[acyl-carrier-protein] dehydratase: J5A62_10440.
(4) But-2-enoyl-[acyl-carrier protein] <=> Butyryl-[acp]. Butyryl-[acp] + NAD+ <=> But-2-enoyl-[acyl-carrier protein] + NADH + H+ (R04429, EC 1.3.1.9). Catalysed by enoyl-[acyl-carrier protein] reductase I: J5A62_00865. Alternatively: Butyryl-[acp] + NADP+ <=> But-2-enoyl-[acyl-carrier protein] + NADPH + H+ (R04430, EC 1.3.1.10). Catalysed by enoyl-[acyl-carrier protein] reductase I: J5A62_00865.
(5) Butyryl-[acp] + Malonyl-[acyl-carrier protein] <=> 3-Oxohexanoyl-[acp]. Butyryl-[acp] + Malonyl-[acyl-carrier protein] <=> 3-Oxohexanoyl-[acp] + CO2 + Acyl-carrier protein (R04952, EC 2.3.1.179, 2.3.1.41). Catalysed by 3-oxoacyl-[acyl-carrier-protein] synthase I: J5A62_11580, J5A62_11590, J5A62_11635; 3-oxoacyl-[acyl-carrier-protein] synthase II: fabF.
(6) 3-Oxohexanoyl-[acp] <=> (3R)-3-Hydroxyhexanoyl-[acyl-carrier protein]. (3R)-3-Hydroxyhexanoyl-[acyl-carrier protein] + NADP+ <=> 3-Oxohexanoyl-[acp] + NADPH + H+ (R04953, EC 1.1.1.100). Catalysed by 3-oxoacyl-[acyl-carrier protein] reductase: fabG.
(7) (3R)-3-Hydroxyhexanoyl-[acyl-carrier protein] <=> trans-Hex-2-enoyl-[acp]. (3R)-3-Hydroxyhexanoyl-[acyl-carrier protein] <=> trans-Hex-2-enoyl-[acp] + H2O (R04954, EC 4.2.1.59). Catalysed by 3-hydroxyacyl-[acyl-carrier-protein] dehydratase: J5A62_11560; UDP-3-O-[3-hydroxymyristoyl] N-acetylglucosamine deacetylase / 3-hydroxyacyl-[acyl-carrier-protein] dehydratase: J5A62_10440.
(8) trans-Hex-2-enoyl-[acp] <=> Hexanoyl-[acp]. Hexanoyl-[acp] + NAD+ <=> trans-Hex-2-enoyl-[acp] + NADH + H+ (R04955, EC 1.3.1.9). Catalysed by enoyl-[acyl-carrier protein] reductase I: J5A62_00865. Alternatively: Hexanoyl-[acp] + NADP+ <=> trans-Hex-2-enoyl-[acp] + NADPH + H+ (R04956, EC 1.3.1.10). Catalysed by enoyl-[acyl-carrier protein] reductase I: J5A62_00865.
(9) Hexanoyl-[acp] + Malonyl-[acyl-carrier protein] <=> 3-Oxooctanoyl-[acp]. Hexanoyl-[acp] + Malonyl-[acyl-carrier protein] <=> 3-Oxooctanoyl-[acp] + CO2 + Acyl-carrier protein (R04957, EC 2.3.1.179, 2.3.1.41). Catalysed by 3-oxoacyl-[acyl-carrier-protein] synthase I: J5A62_11580, J5A62_11590, J5A62_11635; 3-oxoacyl-[acyl-carrier-protein] synthase II: fabF.
(10) 3-Oxooctanoyl-[acp] <=> (3R)-3-Hydroxyoctanoyl-[acyl-carrier protein]. (3R)-3-Hydroxyoctanoyl-[acyl-carrier protein] + NADP+ <=> 3-Oxooctanoyl-[acp] + NADPH + H+ (R04536, EC 1.1.1.100). Catalysed by 3-oxoacyl-[acyl-carrier protein] reductase: fabG.
(11) (3R)-3-Hydroxyoctanoyl-[acyl-carrier protein] <=> trans-Oct-2-enoyl-[acp]. (3R)-3-Hydroxyoctanoyl-[acyl-carrier protein] <=> trans-Oct-2-enoyl-[acp] + H2O (R04537, EC 4.2.1.59). Catalysed by 3-hydroxyacyl-[acyl-carrier-protein] dehydratase: J5A62_11560; UDP-3-O-[3-hydroxymyristoyl] N-acetylglucosamine deacetylase / 3-hydroxyacyl-[acyl-carrier-protein] dehydratase: J5A62_10440.
(12) trans-Oct-2-enoyl-[acp] <=> Octanoyl-[acp]. Octanoyl-[acp] + NAD+ <=> trans-Oct-2-enoyl-[acp] + NADH + H+ (R04958, EC 1.3.1.9). Catalysed by enoyl-[acyl-carrier protein] reductase I: J5A62_00865. Alternatively: Octanoyl-[acp] + NADP+ <=> trans-Oct-2-enoyl-[acp] + NADPH + H+ (R04959, EC 1.3.1.10). Catalysed by enoyl-[acyl-carrier protein] reductase I: J5A62_00865.
(13) Octanoyl-[acp] + Malonyl-[acyl-carrier protein] <=> 3-Oxodecanoyl-[acp]. Octanoyl-[acp] + Malonyl-[acyl-carrier protein] <=> 3-Oxodecanoyl-[acp] + CO2 + Acyl-carrier protein (R04960, EC 2.3.1.179, 2.3.1.41). Catalysed by 3-oxoacyl-[acyl-carrier-protein] synthase I: J5A62_11580, J5A62_11590, J5A62_11635; 3-oxoacyl-[acyl-carrier-protein] synthase II: fabF.
(14) 3-Oxodecanoyl-[acp] <=> (3R)-3-Hydroxydecanoyl-[acyl-carrier protein]. (3R)-3-Hydroxydecanoyl-[acyl-carrier protein] + NADP+ <=> 3-Oxodecanoyl-[acp] + NADPH (R04534, EC 1.1.1.100). Catalysed by 3-oxoacyl-[acyl-carrier protein] reductase: fabG.
(15) (3R)-3-Hydroxydecanoyl-[acyl-carrier protein] <=> trans-Dec-2-enoyl-[acp]. (3R)-3-Hydroxydecanoyl-[acyl-carrier protein] <=> trans-Dec-2-enoyl-[acp] + H2O (R04535, EC 4.2.1.59). Catalysed by 3-hydroxyacyl-[acyl-carrier-protein] dehydratase: J5A62_11560; UDP-3-O-[3-hydroxymyristoyl] N-acetylglucosamine deacetylase / 3-hydroxyacyl-[acyl-carrier-protein] dehydratase: J5A62_10440.
(16) trans-Dec-2-enoyl-[acp] <=> Decanoyl-[acp]. Decanoyl-[acp] + NAD+ <=> trans-Dec-2-enoyl-[acp] + NADH + H+ (R04961, EC 1.3.1.9). Catalysed by enoyl-[acyl-carrier protein] reductase I: J5A62_00865. Alternatively: Decanoyl-[acp] + NADP+ <=> trans-Dec-2-enoyl-[acp] + NADPH + H+ (R04962, EC 1.3.1.10). Catalysed by enoyl-[acyl-carrier protein] reductase I: J5A62_00865.
(17) Decanoyl-[acp] + Malonyl-[acyl-carrier protein] <=> 3-Oxododecanoyl-[acp]. Decanoyl-[acp] + Malonyl-[acyl-carrier protein] <=> 3-Oxododecanoyl-[acp] + CO2 + Acyl-carrier protein (R04963, EC 2.3.1.179, 2.3.1.41). Catalysed by 3-oxoacyl-[acyl-carrier-protein] synthase I: J5A62_11580, J5A62_11590, J5A62_11635; 3-oxoacyl-[acyl-carrier-protein] synthase II: fabF.
(18) 3-Oxododecanoyl-[acp] <=> (3R)-3-Hydroxydodecanoyl-[acyl-carrier protein]. (3R)-3-Hydroxydodecanoyl-[acyl-carrier protein] + NADP+ <=> 3-Oxododecanoyl-[acp] + NADPH + H+ (R04964, EC 1.1.1.100). Catalysed by 3-oxoacyl-[acyl-carrier protein] reductase: fabG.
(19) (3R)-3-Hydroxydodecanoyl-[acyl-carrier protein] <=> trans-Dodec-2-enoyl-[acp]. (3R)-3-Hydroxydodecanoyl-[acyl-carrier protein] <=> trans-Dodec-2-enoyl-[acp] + H2O (R04965, EC 4.2.1.59). Catalysed by 3-hydroxyacyl-[acyl-carrier-protein] dehydratase: J5A62_11560; UDP-3-O-[3-hydroxymyristoyl] N-acetylglucosamine deacetylase / 3-hydroxyacyl-[acyl-carrier-protein] dehydratase: J5A62_10440.
(20) trans-Dodec-2-enoyl-[acp] <=> Dodecanoyl-[acyl-carrier protein]. Dodecanoyl-[acyl-carrier protein] + NAD+ <=> trans-Dodec-2-enoyl-[acp] + NADH + H+ (R04724, EC 1.3.1.9). Catalysed by enoyl-[acyl-carrier protein] reductase I: J5A62_00865. Alternatively: Dodecanoyl-[acyl-carrier protein] + NADP+ <=> trans-Dodec-2-enoyl-[acp] + NADPH + H+ (R04725, EC 1.3.1.10). Catalysed by enoyl-[acyl-carrier protein] reductase I: J5A62_00865.
(21) Dodecanoyl-[acyl-carrier protein] + Malonyl-[acyl-carrier protein] <=> 3-Oxotetradecanoyl-[acp]. Dodecanoyl-[acyl-carrier protein] + Malonyl-[acyl-carrier protein] <=> 3-Oxotetradecanoyl-[acp] + CO2 + Acyl-carrier protein (R04726, EC 2.3.1.179, 2.3.1.41). Catalysed by 3-oxoacyl-[acyl-carrier-protein] synthase I: J5A62_11580, J5A62_11590, J5A62_11635; 3-oxoacyl-[acyl-carrier-protein] synthase II: fabF.
(22) 3-Oxotetradecanoyl-[acp] <=> (3R)-3-Hydroxytetradecanoyl-[acyl-carrier protein]. (3R)-3-Hydroxytetradecanoyl-[acyl-carrier protein] + NADP+ <=> 3-Oxotetradecanoyl-[acp] + NADPH + H+ (R04566, EC 1.1.1.100). Catalysed by 3-oxoacyl-[acyl-carrier protein] reductase: fabG.
(23) (3R)-3-Hydroxytetradecanoyl-[acyl-carrier protein] <=> trans-Tetradec-2-enoyl-[acp]. (3R)-3-Hydroxytetradecanoyl-[acyl-carrier protein] <=> trans-Tetradec-2-enoyl-[acp] + H2O (R04568, EC 4.2.1.59). Catalysed by 3-hydroxyacyl-[acyl-carrier-protein] dehydratase: J5A62_11560; UDP-3-O-[3-hydroxymyristoyl] N-acetylglucosamine deacetylase / 3-hydroxyacyl-[acyl-carrier-protein] dehydratase: J5A62_10440.
(24) trans-Tetradec-2-enoyl-[acp] <=> Tetradecanoyl-[acp]. Tetradecanoyl-[acp] + NAD+ <=> trans-Tetradec-2-enoyl-[acp] + NADH + H+ (R04966, EC 1.3.1.9). Catalysed by enoyl-[acyl-carrier protein] reductase I: J5A62_00865. Alternatively: Tetradecanoyl-[acp] + NADP+ <=> trans-Tetradec-2-enoyl-[acp] + NADPH + H+ (R04967, EC 1.3.1.10). Catalysed by enoyl-[acyl-carrier protein] reductase I: J5A62_00865.
(25) Tetradecanoyl-[acp] + Malonyl-[acyl-carrier protein] <=> 3-Oxohexadecanoyl-[acp]. Tetradecanoyl-[acp] + Malonyl-[acyl-carrier protein] <=> 3-Oxohexadecanoyl-[acp] + CO2 + Acyl-carrier protein (R04968, EC 2.3.1.179, 2.3.1.41). Catalysed by 3-oxoacyl-[acyl-carrier-protein] synthase I: J5A62_11580, J5A62_11590, J5A62_11635; 3-oxoacyl-[acyl-carrier-protein] synthase II: fabF.
(26) 3-Oxohexadecanoyl-[acp] <=> (3R)-3-Hydroxypalmitoyl-[acyl-carrier protein]. (3R)-3-Hydroxypalmitoyl-[acyl-carrier protein] + NADP+ <=> 3-Oxohexadecanoyl-[acp] + NADPH + H+ (R04543, EC 1.1.1.100). Catalysed by 3-oxoacyl-[acyl-carrier protein] reductase: fabG.
(27) (3R)-3-Hydroxypalmitoyl-[acyl-carrier protein] <=> trans-Hexadec-2-enoyl-[acp]. (3R)-3-Hydroxypalmitoyl-[acyl-carrier protein] <=> trans-Hexadec-2-enoyl-[acp] + H2O (R04544, EC 4.2.1.59). Catalysed by 3-hydroxyacyl-[acyl-carrier-protein] dehydratase: J5A62_11560; UDP-3-O-[3-hydroxymyristoyl] N-acetylglucosamine deacetylase / 3-hydroxyacyl-[acyl-carrier-protein] dehydratase: J5A62_10440.
(28) trans-Hexadec-2-enoyl-[acp] <=> Hexadecanoyl-[acp]. Hexadecanoyl-[acp] + NAD+ <=> trans-Hexadec-2-enoyl-[acp] + NADH + H+ (R04969, EC 1.3.1.9). Catalysed by enoyl-[acyl-carrier protein] reductase I: J5A62_00865. Alternatively: Hexadecanoyl-[acp] + NADP+ <=> trans-Hexadec-2-enoyl-[acp] + NADPH + H+ (R04970, EC 1.3.1.10). Catalysed by enoyl-[acyl-carrier protein] reductase I: J5A62_00865.

Valine/isoleucine biosynthesis, pyruvate => valine / 2-oxobutanoate => isoleucine (module M00019, complete in this genome):
(1) Pyruvate <=> (S)-2-Acetolactate. (S)-2-Acetolactate + CO2 <=> 2 Pyruvate (R00226, EC 2.2.1.6). Catalysed by acetolactate synthase I/II/III large subunit: ilvB (J5A62_03195); acetolactate synthase I/III small subunit: ilvN (J5A62_03200).
(2) (S)-2-Acetolactate <=> 3-Hydroxy-3-methyl-2-oxobutanoic acid (R05071, EC 1.1.1.86). Catalysed by ketol-acid reductoisomerase: ilvC (J5A62_03210).
(3) 3-Hydroxy-3-methyl-2-oxobutanoic acid => (R)-2,3-Dihydroxy-3-methylbutanoate. (R)-2,3-Dihydroxy-3-methylbutanoate + NADP+ <=> 3-Hydroxy-3-methyl-2-oxobutanoic acid + NADPH + H+ (R04440, EC 1.1.1.86). Catalysed by ketol-acid reductoisomerase: ilvC.
* Alternative to steps 2-3: (S)-2-Acetolactate => (R)-2,3-Dihydroxy-3-methylbutanoate. (R)-2,3-Dihydroxy-3-methylbutanoate + NADP+ <=> (S)-2-Acetolactate + NADPH + H+ (R04439, EC 1.1.1.86). Catalysed by ketol-acid reductoisomerase: ilvC.
(4) (R)-2,3-Dihydroxy-3-methylbutanoate <=> 3-Methyl-2-oxobutanoic acid. (R)-2,3-Dihydroxy-3-methylbutanoate <=> 3-Methyl-2-oxobutanoic acid + H2O (R04441, EC 4.2.1.9). Catalysed by dihydroxy-acid dehydratase: ilvD (J5A62_03190).
(5) 3-Methyl-2-oxobutanoic acid <=> L-Valine. L-Valine + 2-Oxoglutarate <=> 3-Methyl-2-oxobutanoic acid + L-Glutamate (R01214, EC 2.6.1.42). Catalysed by branched-chain amino acid aminotransferase: J5A62_09590.
(6) New starting compound: 2-Oxobutanoate <=> (S)-2-Aceto-2-hydroxybutanoate. Pyruvate + 2-Oxobutanoate <=> (S)-2-Aceto-2-hydroxybutanoate + CO2 (R08648, EC 2.2.1.6). Catalysed by acetolactate synthase I/II/III large subunit: ilvB; acetolactate synthase I/III small subunit: ilvN.
(7) (S)-2-Aceto-2-hydroxybutanoate <=> (R)-3-Hydroxy-3-methyl-2-oxopentanoate (R05069, EC 1.1.1.86). Catalysed by ketol-acid reductoisomerase: ilvC.
(8) (R)-3-Hydroxy-3-methyl-2-oxopentanoate => (R)-2,3-Dihydroxy-3-methylpentanoate. (R)-2,3-Dihydroxy-3-methylpentanoate + NADP+ <=> (R)-3-Hydroxy-3-methyl-2-oxopentanoate + NADPH + H+ (R05068, EC 1.1.1.86). Catalysed by ketol-acid reductoisomerase: ilvC.
(9) (R)-2,3-Dihydroxy-3-methylpentanoate <=> (S)-3-Methyl-2-oxopentanoic acid. (R)-2,3-Dihydroxy-3-methylpentanoate <=> (S)-3-Methyl-2-oxopentanoic acid + H2O (R05070, EC 4.2.1.9). Catalysed by dihydroxy-acid dehydratase: ilvD.
(10) (S)-3-Methyl-2-oxopentanoic acid <=> L-Isoleucine. L-Isoleucine + 2-Oxoglutarate <=> (S)-3-Methyl-2-oxopentanoic acid + L-Glutamate (R02199, EC 2.6.1.42). Catalysed by branched-chain amino acid aminotransferase: J5A62_09590.

Lysine biosynthesis, DAP aminotransferase pathway, aspartate => lysine (module M00527, complete in this genome):
(1) L-Aspartate <=> 4-Phospho-L-aspartate. ATP + L-Aspartate <=> ADP + 4-Phospho-L-aspartate (R00480, EC 2.7.2.4). Catalysed by aspartate kinase: J5A62_09500; bifunctional aspartokinase / homoserine dehydrogenase 1: thrA (J5A62_03790).
(2) 4-Phospho-L-aspartate <=> L-Aspartate 4-semialdehyde. L-Aspartate 4-semialdehyde + Orthophosphate + NADP+ <=> 4-Phospho-L-aspartate + NADPH + H+ (R02291, EC 1.2.1.11). Catalysed by aspartate-semialdehyde dehydrogenase: J5A62_01355.
(3) L-Aspartate 4-semialdehyde <=> (2S,4S)-4-Hydroxy-2,3,4,5-tetrahydrodipicolinate. L-Aspartate 4-semialdehyde + Pyruvate <=> (2S,4S)-4-Hydroxy-2,3,4,5-tetrahydrodipicolinate + H2O (R10147, EC 4.3.3.7). Catalysed by 4-hydroxy-tetrahydrodipicolinate synthase: J5A62_04220.
(4) (2S,4S)-4-Hydroxy-2,3,4,5-tetrahydrodipicolinate <=> 2,3,4,5-Tetrahydrodipicolinate. 2,3,4,5-Tetrahydrodipicolinate + NAD+ + H2O <=> (2S,4S)-4-Hydroxy-2,3,4,5-tetrahydrodipicolinate + NADH + H+ (R04198, EC 1.17.1.8). Catalysed by 4-hydroxy-tetrahydrodipicolinate reductase: dapB (J5A62_07885). Alternatively: 2,3,4,5-Tetrahydrodipicolinate + NADP+ + H2O <=> (2S,4S)-4-Hydroxy-2,3,4,5-tetrahydrodipicolinate + NADPH + H+ (R04199, EC 1.17.1.8). Catalysed by 4-hydroxy-tetrahydrodipicolinate reductase: dapB.
(5) 2,3,4,5-Tetrahydrodipicolinate <=> LL-2,6-Diaminoheptanedioate. LL-2,6-Diaminoheptanedioate + 2-Oxoglutarate <=> 2,3,4,5-Tetrahydrodipicolinate + L-Glutamate + H2O (R07613, EC 2.6.1.83). Catalysed by LL-diaminopimelate aminotransferase: J5A62_03110, J5A62_07145.
(6) LL-2,6-Diaminoheptanedioate <=> meso-2,6-Diaminoheptanedioate (R02735, EC 5.1.1.7). Catalysed by diaminopimelate epimerase: J5A62_07140.
(7) meso-2,6-Diaminoheptanedioate <=> L-Lysine. meso-2,6-Diaminoheptanedioate <=> L-Lysine + CO2 (R00451, EC 4.1.1.20). Catalysed by diaminopimelate decarboxylase: lysA (J5A62_09495).

De novo pyrimidine biosynthesis, glutamine (+ PRPP) => UMP (module M00051, complete in this genome):
(1) L-Glutamine <=> Carbamoyl phosphate. 2 ATP + L-Glutamine + HCO3- + H2O <=> 2 ADP + Orthophosphate + L-Glutamate + Carbamoyl phosphate (R00575, EC 6.3.5.5). Catalysed by carbamoyl-phosphate synthase large subunit: carB (J5A62_11785); carbamoyl-phosphate synthase small subunit: carA (J5A62_11790).
(2) Carbamoyl phosphate <=> N-Carbamoyl-L-aspartate. Carbamoyl phosphate + L-Aspartate <=> Orthophosphate + N-Carbamoyl-L-aspartate (R01397, EC 2.1.3.2). Catalysed by aspartate carbamoyltransferase catalytic subunit: pyrB (J5A62_09875); aspartate carbamoyltransferase regulatory subunit: J5A62_09885.
(3) N-Carbamoyl-L-aspartate <=> (S)-Dihydroorotate. (S)-Dihydroorotate + H2O <=> N-Carbamoyl-L-aspartate (R01993, EC 3.5.2.3). Catalysed by dihydroorotase: J5A62_02655.
(4) (S)-Dihydroorotate <=> Orotate. (S)-Dihydroorotate + NAD+ <=> Orotate + H+ + NADH (R01869, EC 1.3.1.14). Catalysed by dihydroorotate dehydrogenase electron transfer subunit: J5A62_02780; dihydroorotate dehydrogenase (NAD+) catalytic subunit: J5A62_02785.
(5) Orotate + 5-Phospho-alpha-D-ribose 1-diphosphate <=> Orotidine 5'-phosphate. Orotidine 5'-phosphate + Diphosphate <=> Orotate + 5-Phospho-alpha-D-ribose 1-diphosphate (R01870, EC 2.4.2.10). Catalysed by orotate phosphoribosyltransferase: J5A62_00780.
(6) Orotidine 5'-phosphate <=> UMP. Orotidine 5'-phosphate <=> UMP + CO2 (R00965, EC 4.1.1.23). Catalysed by orotidine-5'-phosphate decarboxylase: pyrF (J5A62_04225).

Citrate cycle, second carbon oxidation, 2-oxoglutarate => oxaloacetate (module M00011, complete in this genome):
(1) 2-Oxoglutarate + Enzyme N6-(lipoyl)lysine => [Dihydrolipoyllysine-residue succinyltransferase] S-succinyldihydrolipoyllysine. Reaction R00621 then R03316 or R01700.
(2) [Dihydrolipoyllysine-residue succinyltransferase] S-succinyldihydrolipoyllysine => Succinyl-CoA + Enzyme N6-(dihydrolipoyl)lysine. Reaction R02570.
(3) Enzyme N6-(dihydrolipoyl)lysine <=> Enzyme N6-(lipoyl)lysine. Enzyme N6-(dihydrolipoyl)lysine + NAD+ <=> Enzyme N6-(lipoyl)lysine + NADH + H+ (R07618, EC 1.8.1.4). Catalysed by dihydrolipoyl dehydrogenase: lpdA (J5A62_03750).
* Alternative to steps 1-2: 2-Oxoglutarate <=> Succinyl-CoA. 2 Reduced ferredoxin + Succinyl-CoA + CO2 + 2 H+ <=> 2 Oxidized ferredoxin + 2-Oxoglutarate + CoA (R01197, EC 1.2.7.11, 1.2.7.3). Catalysed by 2-oxoglutarate/2-oxoacid ferredoxin oxidoreductase subunit alpha: J5A62_00280, J5A62_03170; 2-oxoglutarate/2-oxoacid ferredoxin oxidoreductase subunit beta: J5A62_00285, J5A62_03175; 2-oxoglutarate ferredoxin oxidoreductase subunit delta: J5A62_03165; 2-oxoglutarate ferredoxin oxidoreductase subunit gamma: J5A62_03180.
(4) Succinyl-CoA <=> Succinate. ATP + Succinate + CoA <=> ADP + Orthophosphate + Succinyl-CoA (R00405, EC 6.2.1.5). Catalysed by succinyl-CoA synthetase alpha subunit: sucD (J5A62_04925); succinyl-CoA synthetase beta subunit: sucC (J5A62_04920).
(5) Succinate <=> Fumarate. Quinone + Succinate <=> Hydroquinone + Fumarate (R02164, EC 1.3.5.1). Catalysed by succinate dehydrogenase flavoprotein subunit: J5A62_08150; succinate dehydrogenase iron-sulfur subunit: J5A62_08145; succinate dehydrogenase cytochrome b subunit: J5A62_08155.
(6) Fumarate <=> (S)-Malate. (S)-Malate <=> Fumarate + H2O (R01082, EC 4.2.1.2). Catalysed by fumarate hydratase, class I: J5A62_05545.
(7) (S)-Malate <=> Oxaloacetate. (S)-Malate + NAD+ <=> Oxaloacetate + NADH + H+ (R00342, EC 1.1.1.37). Catalysed by malate dehydrogenase: J5A62_06815.

NAD biosynthesis, aspartate => quinolinate => NAD (module M00115, complete in this genome):
(1) L-Aspartate <=> Iminoaspartate. L-Aspartate + Oxygen <=> Iminoaspartate + Hydrogen peroxide (R00481, EC 1.4.3.16). Catalysed by L-aspartate oxidase: nadB (J5A62_04485).
(2) Iminoaspartate <=> Quinolinate. Quinolinate + 2 H2O + Orthophosphate <=> Iminoaspartate + Glycerone phosphate (R04292, EC 2.5.1.72). Catalysed by quinolinate synthase: nadA (J5A62_04480).
(3) Quinolinate <=> Nicotinate D-ribonucleotide. Nicotinate D-ribonucleotide + Diphosphate + CO2 <=> Quinolinate + 5-Phospho-alpha-D-ribose 1-diphosphate (R03348, EC 2.4.2.19). Catalysed by nicotinate-nucleotide pyrophosphorylase (carboxylating): nadC (J5A62_04475).
(4) Nicotinate D-ribonucleotide <=> Deamino-NAD+. ATP + Nicotinate D-ribonucleotide <=> Diphosphate + Deamino-NAD+ (R03005, EC 2.7.7.18). Catalysed by nicotinate-nucleotide adenylyltransferase: J5A62_06985.
(5) Deamino-NAD+ <=> NAD+. ATP + Deamino-NAD+ + L-Glutamine + H2O <=> AMP + Diphosphate + NAD+ + L-Glutamate (R00257, EC 6.3.5.1). Catalysed by NAD+ synthase (glutamine-hydrolysing): J5A62_04690.

Coenzyme A biosynthesis, pantothenate => CoA (module M00120, complete in this genome):
(1) Pantothenate <=> D-4'-Phosphopantothenate. ATP + Pantothenate <=> ADP + D-4'-Phosphopantothenate (R03018, EC 2.7.1.33). Catalysed by type II pantothenate kinase: coaW (J5A62_04050).
(2) D-4'-Phosphopantothenate <=> (R)-4'-Phosphopantothenoyl-L-cysteine. CTP + D-4'-Phosphopantothenate + L-Cysteine <=> CMP + Diphosphate + (R)-4'-Phosphopantothenoyl-L-cysteine (R04231, EC 6.3.2.5). Catalysed by phosphopantothenoylcysteine decarboxylase / phosphopantothenate---cysteine ligase: coaBC (J5A62_03530).
(3) (R)-4'-Phosphopantothenoyl-L-cysteine <=> Pantetheine 4'-phosphate. (R)-4'-Phosphopantothenoyl-L-cysteine <=> Pantetheine 4'-phosphate + CO2 (R03269, EC 4.1.1.36). Catalysed by phosphopantothenoylcysteine decarboxylase / phosphopantothenate---cysteine ligase: coaBC.
(4) Pantetheine 4'-phosphate <=> Dephospho-CoA. ATP + Pantetheine 4'-phosphate <=> Diphosphate + Dephospho-CoA (R03035, EC 2.7.7.3). Catalysed by pantetheine-phosphate adenylyltransferase: coaD (J5A62_08090).
(5) Dephospho-CoA <=> CoA. ATP + Dephospho-CoA <=> ADP + CoA (R00130, EC 2.7.1.24). Catalysed by dephospho-CoA kinase: coaE (J5A62_02520).

CMP-KDO biosynthesis, ribulose-5P => CMP-KDO (module M00063, complete in this genome):
(1) D-Ribulose 5-phosphate <=> D-Arabinose 5-phosphate. D-Arabinose 5-phosphate <=> D-Ribulose 5-phosphate (R01530, EC 5.3.1.13). Catalysed by arabinose-5-phosphate isomerase: J5A62_04815.
(2) D-Arabinose 5-phosphate <=> 3-Deoxy-D-manno-octulosonate 8-phosphate. 3-Deoxy-D-manno-octulosonate 8-phosphate + Orthophosphate <=> Phosphoenolpyruvate + D-Arabinose 5-phosphate + H2O (R03254, EC 2.5.1.55). Catalysed by 2-dehydro-3-deoxyphosphooctonate aldolase (KDO 8-P synthase): kdsA (J5A62_04810).
(3) 3-Deoxy-D-manno-octulosonate 8-phosphate <=> 3-Deoxy-D-manno-octulosonate. 3-Deoxy-D-manno-octulosonate 8-phosphate + H2O <=> 3-Deoxy-D-manno-octulosonate + Orthophosphate (R03350, EC 3.1.3.45). Catalysed by 3-deoxy-D-manno-octulosonate 8-phosphate phosphatase (KDO 8-P phosphatase): J5A62_03950.
(4) 3-Deoxy-D-manno-octulosonate <=> CMP-3-deoxy-D-manno-octulosonate. CTP + 3-Deoxy-D-manno-octulosonate <=> Diphosphate + CMP-3-deoxy-D-manno-octulosonate (R03351, EC 2.7.7.38). Catalysed by 3-deoxy-manno-octulosonate cytidylyltransferase (CMP-KDO synthetase): kdsB (J5A62_03940).

C1-unit interconversion, prokaryotes (module M00140, complete in this genome):
(1) Tetrahydrofolate <=> 5,10-Methylenetetrahydrofolate. 5,10-Methylenetetrahydrofolate + Glycine + H2O <=> Tetrahydrofolate + L-Serine (R00945, EC 2.1.2.1). Catalysed by glycine hydroxymethyltransferase: J5A62_09190.
(2) 5,10-Methylenetetrahydrofolate <=> 5,10-Methenyltetrahydrofolate. 5,10-Methylenetetrahydrofolate + NADP+ <=> 5,10-Methenyltetrahydrofolate + NADPH (R01220, EC 1.5.1.5). Catalysed by methylenetetrahydrofolate dehydrogenase (NADP+) / methenyltetrahydrofolate cyclohydrolase: folD (J5A62_03155).
(3) 5,10-Methenyltetrahydrofolate <=> 10-Formyltetrahydrofolate. 5,10-Methenyltetrahydrofolate + H2O <=> 10-Formyltetrahydrofolate + H+ (R01655, EC 3.5.4.9). Catalysed by methylenetetrahydrofolate dehydrogenase (NADP+) / methenyltetrahydrofolate cyclohydrolase: folD.
(4) 10-Formyltetrahydrofolate <=> Tetrahydrofolate. Tetrahydrofolate + Formate + ATP <=> ADP + Orthophosphate + 10-Formyltetrahydrofolate (R00943, EC 6.3.4.3). Catalysed by formate--tetrahydrofolate ligase: J5A62_09800.

Histidine degradation, histidine => N-formiminoglutamate => glutamate (module M00045, complete in this genome):
(1) L-Histidine <=> Urocanate. L-Histidine <=> Urocanate + Ammonia (R01168, EC 4.3.1.3). Catalysed by histidine ammonia-lyase: hutH (J5A62_03875).
(2) Urocanate <=> 4-Imidazolone-5-propanoate. 4-Imidazolone-5-propanoate <=> Urocanate + H2O (R02914, EC 4.2.1.49). Catalysed by urocanate hydratase: J5A62_03880.
(3) 4-Imidazolone-5-propanoate <=> N-Formimino-L-glutamate. 4-Imidazolone-5-propanoate + H2O <=> N-Formimino-L-glutamate (R02288, EC 3.5.2.7). Catalysed by imidazolonepropionase: J5A62_03870.
(4) N-Formimino-L-glutamate <=> N-Formyl-L-glutamate. Reaction R02286.
(5) N-Formyl-L-glutamate <=> L-Glutamate. Reaction R00525.
* Alternative to steps 4-5: N-Formimino-L-glutamate <=> L-Glutamate. 5-Formiminotetrahydrofolate + L-Glutamate <=> Tetrahydrofolate + N-Formimino-L-glutamate (R02287, EC 2.1.2.5). Catalysed by glutamate formiminotransferase / formiminotetrahydrofolate cyclodeaminase: ftcD (J5A62_03885).

Isoleucine biosynthesis, pyruvate => 2-oxobutanoate (module M00535, complete in this genome):
(1) Pyruvate <=> (R)-2-Methylmalate. Acetyl-CoA + Pyruvate + H2O <=> (R)-2-Methylmalate + CoA (R07399, EC 2.3.3.21). Catalysed by (R)-citramalate synthase: J5A62_04345.
(2) (R)-2-Methylmalate <=> 2-Methylmaleate. (R)-2-Methylmalate <=> 2-Methylmaleate + H2O (R03896, EC 4.2.1.35). Catalysed by 3-isopropylmalate/(R)-2-methylmalate dehydratase large subunit: leuC (J5A62_04335); 3-isopropylmalate/(R)-2-methylmalate dehydratase small subunit: leuD (J5A62_04340).
(3) 2-Methylmaleate <=> D-erythro-3-Methylmalate. 2-Methylmaleate + H2O <=> D-erythro-3-Methylmalate (R03898, EC 4.2.1.35). Catalysed by 3-isopropylmalate/(R)-2-methylmalate dehydratase large subunit: leuC; 3-isopropylmalate/(R)-2-methylmalate dehydratase small subunit: leuD.
(4) D-erythro-3-Methylmalate <=> 2-Oxobutanoate. 2-Oxobutanoate + CO2 + NADH + H+ <=> D-erythro-3-Methylmalate + NAD+ (R00994, EC 1.1.1.85). Catalysed by 3-isopropylmalate dehydrogenase: leuB (J5A62_04350).

Glycine cleavage system (module M00621, complete in this genome):
(1) Glycine + Lipoylprotein <=> [Protein]-S8-aminomethyldihydrolipoyllysine + CO2 (R03425, EC 1.4.4.2). Catalysed by glycine cleavage system P protein (glycine dehydrogenase) subunit 1: gcvPA (J5A62_03760); glycine cleavage system P protein (glycine dehydrogenase) subunit 2: gcvPB (J5A62_03755).
(2) [Protein]-S8-aminomethyldihydrolipoyllysine + Tetrahydrofolate <=> Dihydrolipoylprotein + 5,10-Methylenetetrahydrofolate + Ammonia (R04125, EC 2.1.2.10). Catalysed by glycine cleavage system T protein (aminomethyltransferase): gcvT (J5A62_03770).
(3) Dihydrolipoylprotein <=> Lipoylprotein. Dihydrolipoylprotein + NAD+ <=> Lipoylprotein + NADH + H+ (R03815, EC 1.8.1.4). Catalysed by dihydrolipoyl dehydrogenase: lpdA.
(4) From the substrate of step 2: Glycine + Tetrahydrofolate <=> Ammonia + 5,10-Methylenetetrahydrofolate. Glycine + Tetrahydrofolate + NAD+ <=> 5,10-Methylenetetrahydrofolate + Ammonia + CO2 + NADH + H+ (R01221, EC 1.4.1.27). Catalysed by glycine cleavage system P protein (glycine dehydrogenase) subunit 1: gcvPA; glycine cleavage system P protein (glycine dehydrogenase) subunit 2: gcvPB; dihydrolipoyl dehydrogenase: lpdA; glycine cleavage system T protein (aminomethyltransferase): gcvT; glycine cleavage system H protein: gcvH (J5A62_03765).

Leucine biosynthesis, 2-oxoisovalerate => 2-oxoisocaproate (module M00432, complete in this genome):
(1) 3-Methyl-2-oxobutanoic acid + Acetyl-CoA <=> alpha-Isopropylmalate. alpha-Isopropylmalate + CoA <=> Acetyl-CoA + 3-Methyl-2-oxobutanoic acid + H2O (R01213, EC 2.3.3.13). Catalysed by 2-isopropylmalate synthase: J5A62_04330.
(2) alpha-Isopropylmalate => (2R,3S)-3-Isopropylmalate. alpha-Isopropylmalate <=> 2-Isopropylmaleate + H2O (R03968, EC 4.2.1.33). Catalysed by 3-isopropylmalate/(R)-2-methylmalate dehydratase large subunit: leuC; 3-isopropylmalate/(R)-2-methylmalate dehydratase small subunit: leuD. Then: (2R,3S)-3-Isopropylmalate <=> 2-Isopropylmaleate + H2O (R04001, EC 4.2.1.33). Catalysed by 3-isopropylmalate/(R)-2-methylmalate dehydratase large subunit: leuC; 3-isopropylmalate/(R)-2-methylmalate dehydratase small subunit: leuD.
(3) (2R,3S)-3-Isopropylmalate <=> 4-Methyl-2-oxopentanoate. (2R,3S)-3-Isopropylmalate + NAD+ <=> (2S)-2-Isopropyl-3-oxosuccinate + NADH + H+ (R04426, EC 1.1.1.85). Catalysed by 3-isopropylmalate dehydrogenase: leuB. Then: 4-Methyl-2-oxopentanoate + CO2 <=> (2S)-2-Isopropyl-3-oxosuccinate (R01652). Non-enzymatic.

Pyruvate oxidation, pyruvate => acetyl-CoA (module M00307, complete in this genome):
(1) Pyruvate + Thiamin diphosphate => 2-(alpha-Hydroxyethyl)thiamine diphosphate. Pyruvate + Thiamin diphosphate <=> 2-(alpha-Hydroxyethyl)thiamine diphosphate + CO2 (R00014, EC 2.2.1.6). Catalysed by acetolactate synthase I/II/III large subunit: ilvB; acetolactate synthase I/III small subunit: ilvN.
(2) 2-(alpha-Hydroxyethyl)thiamine diphosphate + Enzyme N6-(lipoyl)lysine => [Dihydrolipoyllysine-residue acetyltransferase] S-acetyldihydrolipoyllysine + Thiamin diphosphate. Reaction R03270.
(3) [Dihydrolipoyllysine-residue acetyltransferase] S-acetyldihydrolipoyllysine => Acetyl-CoA + Enzyme N6-(dihydrolipoyl)lysine. Reaction R02569.
